KBase model GCF_000347635.1: Pentose phosphate pathway
Organism: Paraglaciecola psychrophila 170
14 reactions and 13 genes.
The model file names no subsystems; reactions are grouped by the subsystem or pathway that their identifiers have in BiGG, VMH, KEGG or MetaCyc, so a group may be only a fragment of its pathway.

- ATP + D-Ribose ⇌ ADP + H+ + ribose-5-phosphate in the cytosol. ATP:D-ribose 5-phosphotransferase (EC 2.7.1.15), encoded by C427_RS03855.
- ribose-5-phosphate ⇌ D-Ribulose5-phosphate in the cytosol. D-ribose-5-phosphate aldose-ketose-isomerase (EC 5.3.1.6), encoded by C427_RS03835.
- D-Ribulose5-phosphate ⇌ D-Xylulose5-phosphate in the cytosol. D-Ribulose-5-phosphate 3-epimerase (EC 5.1.3.1), encoded by C427_RS21305.
- Glyceraldehyde3-phosphate + Sedoheptulose7-phosphate ⇌ ribose-5-phosphate + D-Xylulose5-phosphate in the cytosol. Sedoheptulose-7-phosphate:D-glyceraldehyde-3-phosphate glycolaldehyde transferase (EC 2.2.1.1), encoded by C427_RS06135.
- ATP + ribose-5-phosphate ⇌ AMP + H+ + PRPP in the cytosol. ATP:D-ribose-5-phosphate diphosphotransferase (EC 2.7.6.1), encoded by C427_RS13560.
- ATP + 2-keto-3-deoxygluconate ⇌ ADP + H+ + 2-Keto-3-deoxy-6-phosphogluconate in the cytosol. ATP:2-dehydro-3-deoxy-D-gluconate 6-phosphotransferase (EC 2.7.1.178, 2.7.1.45), encoded by C427_RS09665.
- 2-Keto-3-deoxy-6-phosphogluconate ⇌ Pyruvate + Glyceraldehyde3-phosphate in the cytosol. 2-dehydro-3-deoxy-D-gluconate-6-phosphate D-glyceraldehyde-3-phosphate-lyase (EC 4.1.2.-, 4.1.2.14), encoded by C427_RS19225.
- Glyceraldehyde3-phosphate + Sedoheptulose7-phosphate ⇌ D-fructose-6-phosphate + D-Erythrose4-phosphate in the cytosol. sedoheptulose-7-phosphate:D-glyceraldehyde-3-phosphate glyceronetransferase (EC 2.2.1.2), encoded by C427_RS02950.
- ADP + H+ + deoxyribose-5-phosphate ⇌ ATP + Thyminose in the cytosol. Deoxyribokinase (EC 2.7.1.15), encoded by C427_RS03855.
- NADP + beta-D-Glucose 6-phosphate ⇌ NADPH + H+ + 6-phospho-D-glucono-1-5-lactone in the cytosol. beta-D-Glucose-6-phosphate:NADP+ 1-oxoreductase (EC 1.1.1.49), encoded by C427_RS19245.
- H2O + 6-phospho-D-glucono-1-5-lactone → H+ + 6-Phospho-D-gluconate in the cytosol. 6-Phospho-D-glucono-1,5-lactone lactonohydrolase (EC 3.1.1.31), encoded by C427_RS19240.
- NADP + 6-Phospho-D-gluconate → NADPH + CO2 + D-Ribulose5-phosphate in the cytosol. 6-Phospho-D-gluconate:NADP+ 2-oxidoreductase (decarboxylating) (EC 1.1.1.351, 1.1.1.44), encoded by C427_RS03135.
- ATP + GLCN ⇌ ADP + H+ + 6-Phospho-D-gluconate in the cytosol. ATP:D-Gluconate 6-phosphotransferase (EC 2.7.1.12), encoded by C427_RS20300.
- H2O + Gluconolactone → H+ + GLCN in the cytosol. D-Glucono-1,5-lactone lactonohydrolase (EC 3.1.1.17), encoded by C427_RS11195.

Genes: C427_RS19225, C427_RS03835, C427_RS03855, C427_RS09665, C427_RS21305, C427_RS19240, C427_RS02950, C427_RS13560, C427_RS03135, C427_RS06135, C427_RS20300, C427_RS19245, C427_RS11195